One subsystem of CLasF17_M15 (abzuniga22/gem3), a genome-scale metabolic model of an organism or community that the file does not name: 74 reactions and 30 genes.
The model file names no subsystems; reactions are grouped by the subsystem or pathway that their identifiers have in BiGG, VMH, KEGG or MetaCyc, so a group may be only a fragment of its pathway.

1. 3-oxoacyl-[acyl-carrier-protein] reductase (n-C4:0), EC 1.1.1.100
   NADPH + H+ + Acetoacetyl-ACP ⇌ NADP+ + (3R)-3-Hydroxyacyl-[acyl-carrier protein]  (_c)
   Genes: VBICanLib130745_0718

2. 3-hydroxyacyl-[acyl-carrier-protein] dehydratase (n-C4:0), EC 4.2.1.58
   (3R)-3-Hydroxyacyl-[acyl-carrier protein] → H2O + But-2-enoyl-[acyl-carrier protein]  (_c)
   Genes: VBICanLib130745_0377 or VBICanLib130745_0471

3. Enoyl-[acyl-carrier-protein] reductase (NADPH) (n-C4:0), EC 2.3.1.86
   NADPH + H+ + But-2-enoyl-[acyl-carrier protein] → NADP+ + Butyryl-ACP (n-C4:0ACP)  (_c)
   Genes: VBICanLib130745_0379 or VBICanLib130745_1123

4. 3-oxoacyl-[acyl-carrier-protein] synthase (n-C6:0), EC 2.3.1.86
   H+ + Malonyl-[acyl-carrier protein] + Butyryl-ACP (n-C4:0ACP) → CO2 + Acyl carrier protein + 3-Oxohexanoyl-[acyl-carrier protein]  (_c)
   Genes: VBICanLib130745_0378 or VBICanLib130745_0720

5. 3-oxoacyl-[acyl-carrier-protein] reductase (n-C6:0), EC 1.1.1.100, 2.3.1.-, 2.3.1.85
   NADPH + H+ + 3-Oxohexanoyl-[acyl-carrier protein] ⇌ NADP+ + (R)-3-Hydroxyhexanoyl-[acyl-carrier protein]  (_c)
   Genes: VBICanLib130745_0718

6. 3-hydroxyacyl-[acyl-carrier-protein] dehydratase (n-C6:0), EC 2.3.1.-, 2.3.1.85, 2.3.1.86
   (R)-3-Hydroxyhexanoyl-[acyl-carrier protein] → H2O + Trans-Hex-2-enoyl-[acyl-carrier protein]  (_c)
   Genes: VBICanLib130745_0377 or VBICanLib130745_0471

7. Enoyl-[acyl-carrier-protein] reductase (NADPH) (n-C6:0), EC 2.3.1.86
   NADPH + H+ + Trans-Hex-2-enoyl-[acyl-carrier protein] → NADP+ + Hexanoyl-ACP (n-C6:0ACP)  (_c)
   Genes: VBICanLib130745_0392 and VBICanLib130745_0391 and VBICanLib130745_0389 and VBICanLib130745_0390

8. 3-oxoacyl-[acyl-carrier-protein] synthase (n-C8:0), EC 2.3.1.86
   H+ + Malonyl-[acyl-carrier protein] + Hexanoyl-ACP (n-C6:0ACP) → CO2 + Acyl carrier protein + 3-Oxooctanoyl-[acyl-carrier protein]  (_c)
   Genes: VBICanLib130745_0378 or VBICanLib130745_0720

9. 3-oxoacyl-[acyl-carrier-protein] reductase (n-C8:0), EC 1.1.1.100, 2.3.1.-, 2.3.1.85
   NADPH + H+ + 3-Oxooctanoyl-[acyl-carrier protein] ⇌ NADP+ + (R)-3-Hydroxyoctanoyl-[acyl-carrier protein]  (_c)
   Genes: VBICanLib130745_0718

10. 3-hydroxyacyl-[acyl-carrier-protein] dehydratase (n-C8:0), EC 2.3.1.-, 2.3.1.85, 2.3.1.86
   (R)-3-Hydroxyoctanoyl-[acyl-carrier protein] → H2O + Trans-Oct-2-enoyl-[acyl-carrier protein]  (_c)
   Genes: VBICanLib130745_0377 or VBICanLib130745_0471

11. Enoyl-[acyl-carrier-protein] reductase (NADPH) (n-C8:0), EC 2.3.1.86
   NADPH + H+ + Trans-Oct-2-enoyl-[acyl-carrier protein] → NADP+ + Octanoyl-ACP (n-C8:0ACP)  (_c)
   Genes: VBICanLib130745_0243 and VBICanLib130745_0244

12. 3-oxoacyl-[acyl-carrier-protein] synthase (n-C10:0), EC 2.3.1.86
   H+ + Octanoyl-ACP (n-C8:0ACP) + Malonyl-[acyl-carrier protein] → CO2 + Acyl carrier protein + 3-Oxodecanoyl-[acyl-carrier protein]  (_c)
   Genes: VBICanLib130745_0378 or VBICanLib130745_0720

13. 3-oxoacyl-[acyl-carrier-protein] reductase (n-C10:0), EC 1.1.1.100, 2.3.1.-, 2.3.1.85
   NADPH + H+ + 3-Oxodecanoyl-[acyl-carrier protein] ⇌ NADP+ + (R)-3-Hydroxydecanoyl-[acyl-carrier protein]  (_c)
   Genes: VBICanLib130745_0718

14. 3-hydroxyacyl-[acyl-carrier-protein] dehydratase (n-C10:0), EC 2.3.1.-, 2.3.1.85, 2.3.1.86
   (R)-3-Hydroxydecanoyl-[acyl-carrier protein] → Trans-Dec-2-enoyl-[acyl-carrier protein] + H2O  (_c)
   Genes: VBICanLib130745_0377 or VBICanLib130745_0471

15. Enoyl-[acyl-carrier-protein] reductase (NADPH) (n-C10:0), EC 2.3.1.86
   NADPH + H+ + Trans-Dec-2-enoyl-[acyl-carrier protein] → NADP+ + Decanoyl-ACP (n-C10:0ACP)  (_c)
   Genes: VBICanLib130745_0379 or VBICanLib130745_1123

16. 3-oxoacyl-[acyl-carrier-protein] synthase (n-C12:0), EC 2.3.1.86
   H+ + Malonyl-[acyl-carrier protein] + Decanoyl-ACP (n-C10:0ACP) → CO2 + Acyl carrier protein + 3-Oxododecanoyl-[acyl-carrier protein]  (_c)
   Genes: VBICanLib130745_0378 or VBICanLib130745_0720

17. 3-oxoacyl-[acyl-carrier-protein] reductase (n-C12:0), EC 1.1.1.100, 2.3.1.-, 2.3.1.85
   NADPH + H+ + 3-Oxododecanoyl-[acyl-carrier protein] ⇌ NADP+ + (R)-3-Hydroxydodecanoyl-[acyl-carrier protein]  (_c)
   Genes: VBICanLib130745_0718

18. 3-hydroxyacyl-[acyl-carrier-protein] dehydratase (n-C12:0), EC 2.3.1.-, 2.3.1.85, 2.3.1.86
   (R)-3-Hydroxydodecanoyl-[acyl-carrier protein] → H2O + Trans-Dodec-2-enoyl-[acyl-carrier protein]  (_c)
   Genes: VBICanLib130745_0377 or VBICanLib130745_0471

19. Enoyl-[acyl-carrier-protein] reductase (NADPH) (n-C12:0), EC 2.3.1.86
   NADPH + H+ + Trans-Dodec-2-enoyl-[acyl-carrier protein] → NADP+ + Dodecanoyl-ACP (n-C12:0ACP)  (_c)
   Genes: VBICanLib130745_1123 or VBICanLib130745_0379 or VBICanLib130745_0718

20. 3-oxoacyl-[acyl-carrier-protein] synthase (n-C14:0), EC 2.3.1.86
   H+ + Malonyl-[acyl-carrier protein] + Dodecanoyl-ACP (n-C12:0ACP) → CO2 + Acyl carrier protein + 3-Oxotetradecanoyl-[acyl-carrier protein]  (_c)
   Genes: VBICanLib130745_0378 or VBICanLib130745_0720

21. 3-oxoacyl-[acyl-carrier-protein] reductase (n-C14:0), EC 1.1.1.100, 2.3.1.-, 2.3.1.85
   NADPH + H+ + 3-Oxotetradecanoyl-[acyl-carrier protein] ⇌ NADP+ + (R)-3-Hydroxytetradecanoyl-[acyl-carrier protein]  (_c)
   Genes: VBICanLib130745_0718

22. 3-hydroxyacyl-[acyl-carrier-protein] dehydratase (n-C14:0), EC 2.3.1.-, 2.3.1.85, 2.3.1.86
   (R)-3-Hydroxytetradecanoyl-[acyl-carrier protein] → H2O + Trans-Tetradec-2-enoyl-[acyl-carrier protein]  (_c)
   Genes: VBICanLib130745_0377 or VBICanLib130745_0471

23. Enoyl-[acyl-carrier-protein] reductase (NADPH) (n-C14:0), EC 2.3.1.86
   NADPH + H+ + Trans-Tetradec-2-enoyl-[acyl-carrier protein] → NADP+ + Myristoyl-ACP (n-C14:0ACP)  (_c)
   Genes: VBICanLib130745_0081

24. 3-oxoacyl-[acyl-carrier-protein] synthase (n-C16:0), EC 2.3.1.86
   H+ + Malonyl-[acyl-carrier protein] + Myristoyl-ACP (n-C14:0ACP) → CO2 + Acyl carrier protein + 3-Oxohexadecanoyl-[acyl-carrier protein]  (_c)
   Genes: VBICanLib130745_0378 or VBICanLib130745_0720

25. 3-oxoacyl-[acyl-carrier-protein] reductase (n-C16:0), EC 1.1.1.100, 2.3.1.-, 2.3.1.85
   NADPH + H+ + 3-Oxohexadecanoyl-[acyl-carrier protein] ⇌ NADP+ + R-3-hydroxypalmitoyl-[acyl-carrier protein]  (_c)
   Genes: VBICanLib130745_0718

26. 3-hydroxyacyl-[acyl-carrier-protein] dehydratase (n-C16:0), EC 2.3.1.-, 2.3.1.85, 2.3.1.86
   R-3-hydroxypalmitoyl-[acyl-carrier protein] → H2O + Trans-Hexadec-2-enoyl-[acyl-carrier protein]  (_c)
   Genes: VBICanLib130745_0377 or VBICanLib130745_0471

27. Enoyl-[acyl-carrier-protein] reductase (NADPH) (n-C16:0), EC 1.3.1.10
   NADPH + H+ + Trans-Hexadec-2-enoyl-[acyl-carrier protein] → NADP+ + Palmitoyl-ACP (n-C16:0ACP)  (_c)
   Genes: VBICanLib130745_0379 or VBICanLib130745_1123

28. 3-oxoacyl-[acyl-carrier-protein] synthase (n-C18:0), EC 2.3.1.41
   H+ + Malonyl-[acyl-carrier protein] + Palmitoyl-ACP (n-C16:0ACP) → CO2 + Acyl carrier protein + 3-Oxooctadecanoyl-[acyl-carrier protein]  (_c)
   Genes: VBICanLib130745_0720 or VBICanLib130745_0378

29. 3-oxoacyl-[acyl-carrier-protein] reductase (n-C18:0), EC 1.1.1.100
   NADPH + H+ + 3-Oxooctadecanoyl-[acyl-carrier protein] ⇌ NADP+ + (R)-3-Hydroxyoctadecanoyl-[acyl-carrier protein]  (_c)
   Genes: VBICanLib130745_0718

30. 3-hydroxyacyl-[acyl-carrier-protein] dehydratase (n-C18:0), EC 2.3.1.-, 4.2.1.-, 4.2.1.61
   (R)-3-Hydroxyoctadecanoyl-[acyl-carrier protein] → H2O + Trans-octadec-2-enoyl-[acyl-carrier protein]  (_c)
   Genes: VBICanLib130745_0377 or VBICanLib130745_0471

31. Enoyl-[acyl-carrier-protein] reductase (NADPH) (n-C18:0), EC 1.3.1.10
   NADPH + H+ + Trans-octadec-2-enoyl-[acyl-carrier protein] → NADP+ + Octadecanoyl-ACP (n-C18:0ACP)  (_c)
   Genes: VBICanLib130745_0379 or VBICanLib130745_1123

32. Enoyl-[acyl-carrier-protein] reductase (NADH) (n-C16:0), EC 1.3.1.9
   H+ + Trans-Hexadec-2-enoyl-[acyl-carrier protein] + NADH → NAD+ + Palmitoyl-ACP (n-C16:0ACP)  (_c)
   Genes: VBICanLib130745_0379 or VBICanLib130745_1123

33. Enoyl-[acyl-carrier-protein] reductase (NADH) (n-C14:0), EC 2.3.1.-
   H+ + Trans-Tetradec-2-enoyl-[acyl-carrier protein] + NADH → NAD+ + Myristoyl-ACP (n-C14:0ACP)  (_c)
   Genes: VBICanLib130745_0379 or VBICanLib130745_1123

34. Enoyl-[acyl-carrier-protein] reductase (NADH) (n-C12:0), EC 2.3.1.-
   H+ + Trans-Dodec-2-enoyl-[acyl-carrier protein] + NADH → NAD+ + Dodecanoyl-ACP (n-C12:0ACP)  (_c)
   Genes: VBICanLib130745_0379 or VBICanLib130745_1123

35. Trans-2-decenoyl-ACP isomerase
   Trans-Dec-2-enoyl-[acyl-carrier protein] ⇌ Cis-dec-3-enoyl-[acyl-carrier protein] (n-C10:1)  (_c)
   Genes: VBICanLib130745_0756

36. 3-oxoacyl-[acyl-carrier-protein] synthase (n-C12:1), EC 2.3.1.41
   H+ + Malonyl-[acyl-carrier protein] + Cis-dec-3-enoyl-[acyl-carrier protein] (n-C10:1) → CO2 + Acyl carrier protein + 3-oxo-cis-dodec-5-enoyl-[acyl-carrier protein]  (_c)
   Genes: VBICanLib130745_0378

37. 3-oxoacyl-[acyl-carrier-protein] reductase (n-C12:1), EC 1.1.1.100
   NADPH + H+ + 3-oxo-cis-dodec-5-enoyl-[acyl-carrier protein] → NADP+ + (R)-3-hydroxy-cis-dodec-5-enoyl-[acyl-carrier protein]  (_c)
   Genes: VBICanLib130745_0718

38. 3-hydroxyacyl-[acyl-carrier-protein] dehydratase (n-C12:1), EC 4.2.1.61
   (R)-3-hydroxy-cis-dodec-5-enoyl-[acyl-carrier protein] → H2O + Trans-3-cis-5-dodecenoyl-[acyl-carrier protein]  (_c)
   Genes: VBICanLib130745_0377 or VBICanLib130745_0471

39. Enoyl-[acyl-carrier-protein] reductase (NADPH) (n-C12:1), EC 1.3.1.10
   NADPH + H+ + Trans-3-cis-5-dodecenoyl-[acyl-carrier protein] → NADP+ + Cis-dodec-5-enoyl-[acyl-carrier protein] (n-C12:1)  (_c)
   Genes: VBICanLib130745_0244 and VBICanLib130745_0243

40. 3-oxoacyl-[acyl-carrier-protein] synthase (n-C14:1), EC 2.3.1.41
   H+ + Malonyl-[acyl-carrier protein] + Cis-dodec-5-enoyl-[acyl-carrier protein] (n-C12:1) → CO2 + Acyl carrier protein + 3-oxo-cis-myristol-7-eoyl-[acyl-carrier protein]  (_c)
   Genes: VBICanLib130745_0378

41. 3-oxoacyl-[acyl-carrier-protein] reductase (n-C14:1), EC 1.1.1.100
   NADPH + H+ + 3-oxo-cis-myristol-7-eoyl-[acyl-carrier protein] → NADP+ + (R)-3-hydroxy-cis-myristol-7-eoyl-[acyl-carrier protein]  (_c)
   Genes: VBICanLib130745_0718

42. 3-hydroxyacyl-[acyl-carrier-protein] dehydratase (n-C14:1), EC 4.2.1.61
   (R)-3-hydroxy-cis-myristol-7-eoyl-[acyl-carrier protein] → H2O + Trans-3-cis-7-myristoleoyl-[acyl-carrier protein]  (_c)
   Genes: VBICanLib130745_0377 or VBICanLib130745_0471

43. Enoyl-[acyl-carrier-protein] reductase (NADPH) (n-C14:1), EC 1.3.1.10
   NADPH + H+ + Trans-3-cis-7-myristoleoyl-[acyl-carrier protein] → NADP+ + Cis-tetradec-7-enoyl-[acyl-carrier protein] (n-C14:1)  (_c)
   Genes: VBICanLib130745_0745

44. 3-oxoacyl-[acyl-carrier-protein] synthase (n-C16:1), EC 2.3.1.41
   H+ + Malonyl-[acyl-carrier protein] + Cis-tetradec-7-enoyl-[acyl-carrier protein] (n-C14:1) → CO2 + Acyl carrier protein + 3-oxo-cis-palm-9-eoyl-[acyl-carrier protein]  (_c)
   Genes: VBICanLib130745_0378

45. 3-oxoacyl-[acyl-carrier-protein] reductase (n-C16:1), EC 1.1.1.100
   NADPH + H+ + 3-oxo-cis-palm-9-eoyl-[acyl-carrier protein] → NADP+ + (R)-3-hydroxy-cis-palm-9-eoyl-[acyl-carrier protein]  (_c)
   Genes: VBICanLib130745_0718

46. 3-hydroxyacyl-[acyl-carrier-protein] dehydratase (n-C16:1), EC 4.2.1.61
   (R)-3-hydroxy-cis-palm-9-eoyl-[acyl-carrier protein] → H2O + Trans-3-cis-9-palmitoleoyl-[acyl-carrier protein]  (_c)
   Genes: VBICanLib130745_0377 or VBICanLib130745_0471

47. Enoyl-[acyl-carrier-protein] reductase (NADPH) (n-C16:1), EC 1.3.1.10
   NADPH + H+ + Trans-3-cis-9-palmitoleoyl-[acyl-carrier protein] → NADP+ + Cis-hexadec-9-enoyl-[acyl-carrier protein] (n-C16:1)  (_c)
   Genes: (VBICanLib130745_0541 and VBICanLib130745_0244) or VBICanLib130745_0243

48. 3-oxoacyl-[acyl-carrier-protein] synthase (n-C18:1), EC 2.3.1.179
   H+ + Malonyl-[acyl-carrier protein] + Cis-hexadec-9-enoyl-[acyl-carrier protein] (n-C16:1) → CO2 + Acyl carrier protein + 3-oxo-cis-vacc-11-enoyl-[acyl-carrier protein]  (_c)
   Genes: VBICanLib130745_0720

49. 3-oxoacyl-[acyl-carrier-protein] reductase (n-C18:1), EC 1.1.1.100
   NADPH + H+ + 3-oxo-cis-vacc-11-enoyl-[acyl-carrier protein] → NADP+ + (R)-3-hydroxy-cis-vacc-11-enoyl-[acyl-carrier protein]  (_c)
   Genes: VBICanLib130745_0718

50. 3-hydroxyacyl-[acyl-carrier-protein] dehydratase (n-C18:1), EC 4.2.1.61
   (R)-3-hydroxy-cis-vacc-11-enoyl-[acyl-carrier protein] → H2O + Trans-3-cis-11-vacceoyl-[acyl-carrier protein]  (_c)
   Genes: VBICanLib130745_0377 or VBICanLib130745_0471

51. Enoyl-[acyl-carrier-protein] reductase (NADPH) (n-C18:1), EC 1.3.1.10
   NADPH + H+ + Trans-3-cis-11-vacceoyl-[acyl-carrier protein] → NADP+ + Cis-octadec-11-enoyl-[acyl-carrier protein] (n-C18:1)  (_c)
   Genes: VBICanLib130745_0379 or VBICanLib130745_1123

52. Enoyl-[acyl-carrier-protein] reductase (NADH) (n-C18:1), EC 1.3.1.9
   H+ + Trans-3-cis-11-vacceoyl-[acyl-carrier protein] + NADH → NAD+ + Cis-octadec-11-enoyl-[acyl-carrier protein] (n-C18:1)  (_c)
   Genes: VBICanLib130745_0379 or VBICanLib130745_1123

53. Enoyl-[acyl-carrier-protein] reductase (NADH) (n-C16:1), EC 1.3.1.9
   H+ + Trans-3-cis-9-palmitoleoyl-[acyl-carrier protein] + NADH → NAD+ + Cis-hexadec-9-enoyl-[acyl-carrier protein] (n-C16:1)  (_c)
   Genes: VBICanLib130745_0379 or VBICanLib130745_1123

54. Enoyl-[acyl-carrier-protein] reductase (NADH) (n-C14:1), EC 1.3.1.9
   H+ + Trans-3-cis-7-myristoleoyl-[acyl-carrier protein] + NADH → NAD+ + Cis-tetradec-7-enoyl-[acyl-carrier protein] (n-C14:1)  (_c)
   Genes: VBICanLib130745_0379 or VBICanLib130745_1123

55. Enoyl-[acyl-carrier-protein] reductase (NADH) (n-C8:0), EC 2.3.1.-
   H+ + Trans-Oct-2-enoyl-[acyl-carrier protein] + NADH → NAD+ + Octanoyl-ACP (n-C8:0ACP)  (_c)
   Genes: VBICanLib130745_0379 or VBICanLib130745_1123

56. Enoyl-[acyl-carrier-protein] reductase (NADH) (n-C6:0), EC 2.3.1.-
   H+ + Trans-Hex-2-enoyl-[acyl-carrier protein] + NADH → NAD+ + Hexanoyl-ACP (n-C6:0ACP)  (_c)
   Genes: VBICanLib130745_0379 or VBICanLib130745_1123

57. Enoyl-[acyl-carrier-protein] reductase (NADH) (n-C4:0), EC 2.3.1.-
   H+ + But-2-enoyl-[acyl-carrier protein] + NADH → NAD+ + Butyryl-ACP (n-C4:0ACP)  (_c)
   Genes: VBICanLib130745_0379 or VBICanLib130745_1123

58. D-alanine-D-alanine ligase (reversible), EC 6.3.2.4
   ATP + 2 D-Alanine ⇌ H+ + ADP + Phosphate + D-Alanyl-D-alanine  (_c)
   Genes: VBICanLib130745_1136

59. UDP-N-acetylmuramoyl-L-alanyl-D-glutamyl-meso-2,6-diaminopimeloyl-D-alanyl-D-alanine synthetase, EC 6.3.2.10
   ATP + D-Alanyl-D-alanine + UDP-N-acetylmuramoyl-L-alanyl-D-gamma-glutamyl-meso-2,6-diaminopimelate → H+ + ADP + Phosphate + UDP-N-acetylmuramoyl-L-alanyl-D-glutamyl-meso-2,6-diaminopimeloyl-D-alanyl-D-alanine  (_c)
   Genes: VBICanLib130745_1052

60. Phospho-N-acetylmuramoyl-pentapeptide-transferase (meso-2,6-diaminopimelate), EC 2.7.8.13
   UDP-N-acetylmuramoyl-L-alanyl-D-glutamyl-meso-2,6-diaminopimeloyl-D-alanyl-D-alanine + Undecaprenyl phosphate → UMP + Undecaprenyl-diphospho-N-acetylmuramoyl-L-alanyl-D-glutamyl-meso-2,6-diaminopimeloyl-D-alanyl-D-alanine  (_c)
   Genes: VBICanLib130745_0081

61. UDP-N-acetylglucosamine-N-acetylmuramyl-(pentapeptide)pyrophosphoryl-undecaprenol N-acetylglucosamine transferase, EC 2.4.1.227
   Undecaprenyl-diphospho-N-acetylmuramoyl-L-alanyl-D-glutamyl-meso-2,6-diaminopimeloyl-D-alanyl-D-alanine + UDP-N-acetyl-D-glucosamine → H+ + UDP + Undecaprenyl-diphospho-N-acetylmuramoyl-(N-acetylglucosamine)-L-ala-D-glu-meso-2,6-diaminopimeloyl-D-ala-D-ala  (_c)
   Genes: VBICanLib130745_1048

62. Glucosamine-1-phosphate N-acetyltransferase, EC 2.3.1.157, 2.3.1.4
   Acetyl-CoA + D-Glucosamine 1-phosphate → H+ + CoA + N-Acetyl-D-glucosamine 1-phosphate  (_c)
   Genes: VBICanLib130745_0878

63. UDP-N-acetylglucosamine diphosphorylase, EC 2.7.7.23
   H+ + UTP + N-Acetyl-D-glucosamine 1-phosphate → Diphosphate + UDP-N-acetyl-D-glucosamine  (_c)
   Genes: VBICanLib130745_0878

64. UDP-N-acetylglucosamine 1-carboxyvinyltransferase, EC 2.5.1.7
   Phosphoenolpyruvate + UDP-N-acetyl-D-glucosamine → Phosphate + UDP-N-acetyl-3-O-(1-carboxyvinyl)-D-glucosamine  (_c)
   Genes: VBICanLib130745_0591

65. UTP-glucose-1-phosphate uridylyltransferase (irreversible), EC 2.7.7.64, 2.7.7.9
   H+ + UTP + D-Glucose 1-phosphate ⇌ Diphosphate + UDPglucose  (_c)
   Genes: VBICanLib130745_0272

66. Glutamine-fructose-6-phosphate transaminase, EC 2.6.1.16
   L-Glutamine + D-Fructose 6-phosphate → L-Glutamate + D-Glucosamine 6-phosphate  (_c)
   Genes: VBICanLib130745_0681

67. Phosphoglucosamine mutase, EC 5.4.2.10
   D-Glucosamine 1-phosphate ⇌ D-Glucosamine 6-phosphate  (_c)
   Genes: VBICanLib130745_0081

68. UDP-N-acetylmuramoyl-L-alanine synthetase, EC 6.3.2.8
   ATP + L-Alanine + UDP-N-acetylmuramate → H+ + ADP + Phosphate + UDP-N-acetylmuramoyl-L-alanine  (_c)
   Genes: VBICanLib130745_0895

69. UDP-N-acetylmuramoyl-L-alanyl-D-glutamate synthetase, EC 6.3.2.9
   ATP + D-Glutamate + UDP-N-acetylmuramoyl-L-alanine → H+ + ADP + Phosphate + UDP-N-acetylmuramoyl-L-alanyl-D-glutamate  (_c)
   Genes: VBICanLib130745_1050

70. UDP-N-acetylmuramoyl-L-alanyl-D-glutamyl-meso-2,6-diaminopimelate synthetase, EC 6.3.2.13
   ATP + Meso-2,6-Diaminoheptanedioate + UDP-N-acetylmuramoyl-L-alanyl-D-glutamate → H+ + ADP + Phosphate + UDP-N-acetylmuramoyl-L-alanyl-D-gamma-glutamyl-meso-2,6-diaminopimelate  (_c)
   Genes: VBICanLib130745_1053

71. Undecaprenyl-diphosphatase
   H2O + Undecaprenyl diphosphate → H+ + Phosphate + Undecaprenyl phosphate  (_c)
   Genes: VBICanLib130745_0656

72. Glucose-1-phosphate thymidylyltransferase, EC 2.7.7.24
   H+ + DTTP + D-Glucose 1-phosphate → Diphosphate + DTDPglucose  (_c)
   Genes: VBICanLib130745_0297

73. DTDPglucose 4,6-dehydratase, EC 4.2.1.46
   DTDPglucose → H2O + DTDP-4-dehydro-6-deoxy-D-glucose  (_c)
   Genes: VBICanLib130745_0297

74. DTDP-4-dehydrorhamnose 3,5-epimerase, EC 5.1.3.13
   DTDP-4-dehydro-6-deoxy-D-glucose → DTDP-4-dehydro-6-deoxy-L-mannose  (_c)
   Genes: VBICanLib130745_0852

Genes: VBICanLib130745_0377, VBICanLib130745_0471, VBICanLib130745_0718, VBICanLib130745_0378, VBICanLib130745_0720, VBICanLib130745_1136, VBICanLib130745_0379, VBICanLib130745_1123, VBICanLib130745_0244, VBICanLib130745_0243, VBICanLib130745_0081, VBICanLib130745_0745, VBICanLib130745_0541, VBICanLib130745_0392, VBICanLib130745_0391, VBICanLib130745_0389, VBICanLib130745_0390, VBICanLib130745_0878, VBICanLib130745_0272, VBICanLib130745_0681, VBICanLib130745_0756, VBICanLib130745_1053, VBICanLib130745_0591, VBICanLib130745_1048, VBICanLib130745_1050, VBICanLib130745_0895, VBICanLib130745_0656, VBICanLib130745_1052, VBICanLib130745_0297, VBICanLib130745_0852

Subsystem: Cell Envelope Biosynthesis